# Bacterial secretion system - Chlorobium phaeobacteroides DSM 266
KEGG pathway cph03070
Organism: Chlorobium phaeobacteroides DSM 266 (Prokaryotes > Bacteria > Chlorobiota > Chlorobium)
The steps and any description are KEGG's general ones. This genome's genes are matched to them by orthology.
Class: Environmental Information Processing > Membrane transport

Gram-negative bacteria secrete a wide range of proteins whose functions include biogenesis of organelles, such as pilli and flagella, nutrient acquisition, virulence, and efflux of drugs and other toxins. Six distinct secretion systems have been shown to mediate protein export through the inner and outer membranes of Gram-negative bacteria. These pathways are highly conserved throughout the Gram-negative bacterial species. In Gram-positive bacteria, secreted proteins are commonly translocated across the single membrane by the Sec pathway or the two-arginine (Tat) pathway.

Genes:
  Cpha266_0096: outer membrane efflux protein [K12340]
  Cpha266_0183: outer membrane efflux protein [K12340]
  Cpha266_0620: outer membrane efflux protein [K12340]
  Cpha266_0954: outer membrane efflux protein [K12340]
  Cpha266_1665: outer membrane efflux protein [K12340]
  Cpha266_1842: secretion protein HlyD family protein [K11003]
  Cpha266_1843: cyclic nucleotide-regulated ABC bacteriocin/lantibiotic exporters [K11004]
  Cpha266_0033: protein-export membrane protein SecD [K12257]
  Cpha266_0034: protein translocase subunit secF [K03074]
  Cpha266_0227: protein translocase subunit secE/sec61 gamma [K03073]
  Cpha266_0931: protein translocase subunit secG [K03075]
  Cpha266_2403: protein translocase subunit secY/sec61 alpha [K03076]
  Cpha266_2458: protein translocase subunit yajC [K03210]
  Cpha266_2740: protein translocase subunit yidC [K03217]
  Cpha266_1266: protein translocase subunit secA [K03070; EC 7.4.2.8]
  Cpha266_0337: signal recognition particle-docking protein FtsY [K03110]
  Cpha266_1525: signal recognition particle subunit FFH/SRP54 (srp54) [K03106; EC 3.6.5.4]
  Cpha266_0577: twin-arginine translocation protein, TatA/E family subunit [K03116]
  Cpha266_0987: Sec-independent protein translocase TatC [K03118]
  Cpha266_1588: protein of unknown function DUF796 [K11903]
